One subsystem of AGORA2 Enterococcus faecium EnGen0321, a genome-scale metabolic model of Enterococcus faecium EnGen0321, version 2.01: 12 reactions and 13 genes.

1. acyl-carrier protein synthase, EC 2.7.8.7
   apoprotein + CoA => acyl carrier protein + H+ + adenosine 3,5-bismonophosphate(4-)  (cytosol)
   Genes: UKM_RS09485

2. ATP:Pantothenate 4-Phosphotransferase, EC 2.7.1.33
   ATP + pantetheine <=> ADP + H+ + Pantetheine 4-phosphate  (cytosol)
   Genes: 1158650.3.54_7.peg

3. Phosphopantetheine Adenylyltransferase (Ec 2.7.7.3)
   ATP + H+ + Pantetheine 4-phosphate => Dephospho-CoA + Diphosphate  (cytosol)
   Genes: 1158650.3.1693_15.peg

4. Dephospho Coenzyme A Kinase, EC 2.7.1.24
   ATP + Dephospho-CoA => ADP + CoA + H+  (cytosol)
   Genes: 1158650.3.1362_12.peg

5. 2 dehydropantoate formaldehyde lyase 3 methyl 2 oxobutanoate forming
   2-Dehydropantoate <=> 3-methyl-2-oxobutanoate + formaldehyde  (cytosol)
   Genes: UKM_RS17395

6. 3-methyl-2-oxobutanoate hydroxymethyltransferase, EC 2.1.2.11
   3-methyl-2-oxobutanoate + H2O + 5,10-Methylenetetrahydrofolate => 2-Dehydropantoate + 5,6,7,8-Tetrahydrofolate  (cytosol)
   Genes: 1158650.3.2808.peg

7. 2-dehydropantoate 2-reductase, EC 1.1.1.169
   2-Dehydropantoate + H+ + NADPH => NADP+ + (R)-Pantoate  (cytosol)
   Genes: 1158650.3.2279.peg or 1158650.3.319.peg

8. pantothenate synthase, EC 6.3.2.1
   beta-alanine + ATP + (R)-Pantoate => AMP + H+ + (R)-Pantothenate + Diphosphate  (cytosol)
   Genes: 1158650.3.2807.peg

9. Pantothenate Kinase, EC 2.7.1.33
   ATP + (R)-Pantothenate => D-4-Phosphopantothenate + ADP + H+  (cytosol)
   Genes: 1158650.3.54_7.peg

10. Phosphopantothenate-Cysteine Ligase, EC 6.3.2.-, 6.3.2.5
   D-4-Phosphopantothenate + ATP + L-cysteine => N-((R)-4-Phosphopantothenoyl)-L-cysteine + AMP + H+ + Diphosphate  (cytosol)
   Genes: UKM_RS05705 or UKM_RS05710

11. Phosphopantothenoylcysteine Decarboxylase, EC 4.1.1.36
   N-((R)-4-Phosphopantothenoyl)-L-cysteine + H+ => CO2 + Pantetheine 4-phosphate  (cytosol)
   Genes: 1158650.3.2238.peg

12. (R)-4-Phosphopantothenate:L-Cysteine Ligase Ec:6.3.2.5
   D-4-Phosphopantothenate + CTP + L-cysteine => N-((R)-4-Phosphopantothenoyl)-L-cysteine + CMP + H+ + Diphosphate  (cytosol)
   Genes: 1158650.3.2237.peg

Genes: UKM_RS17395, UKM_RS09485, 1158650.3.1362_12.peg, 1158650.3.2279.peg, 1158650.3.319.peg, 1158650.3.2808.peg, 1158650.3.2807.peg, 1158650.3.54_7.peg, 1158650.3.2238.peg, UKM_RS05705, UKM_RS05710, 1158650.3.1693_15.peg, 1158650.3.2237.peg

Subsystem: CoA synthesis